Cardiolipin Biosynthesis CL(22:6(4Z,7Z,10Z,13Z,16Z,19Z)/18:0/18:1(9Z)/18:1(9Z)) (SMP0239291)

Organism: Homo sapiens
Category: Metabolite Pathway / Metabolic

Reactions among these elements:
1. Dihydroxyacetone phosphate + NADH => Glycerol 3-phosphate + NAD; catalyst: Glycerol-3-phosphate dehydrogenase [NAD(+)], cytoplasmic (GPD1)
2. Docosahexaenoyl-CoA + Glycerol 3-phosphate => Coenzyme A + LysoPA(22:6(4Z,7Z,10Z,13Z,16Z,19Z)/0:0); catalyst: Glycerol-3-phosphate acyltransferase (GPAM)
3. LysoPA(22:6(4Z,7Z,10Z,13Z,16Z,19Z)/0:0) + Stearoyl-CoA => PA(22:6(4Z,7Z,10Z,13Z,16Z,19Z)/18:0) + Coenzyme A; catalyst: 1-Acyl-sn-glycerol-3-phosphate acyltransferase epsilon (AGPAT5)
4. Cytidine triphosphate + PA(22:6(4Z,7Z,10Z,13Z,16Z,19Z)/18:0) => Pyrophosphate + CDP-DG(22:6(4Z,7Z,10Z,13Z,16Z,19Z)/18:0); catalyst: Phosphatidate cytidylyltransferase 2 (CDS2)
5. CDP-DG(22:6(4Z,7Z,10Z,13Z,16Z,19Z)/18:0) + Glycerol 3-phosphate => PGP(22:6(4Z,7Z,10Z,13Z,16Z,19Z)/18:0) + Cytidine monophosphate; catalyst: CDP-diacylglycerol--glycerol-3-phosphate 3-phosphatidyltransferase, mitochondrial (PGS1)

Proteins:
Glycerol-3-phosphate dehydrogenase [NAD(+)], cytoplasmic (GPD1, P21695); 1-Acyl-sn-glycerol-3-phosphate acyltransferase epsilon (AGPAT5, Q9NUQ2); Phosphatidate cytidylyltransferase 2 (CDS2, O95674); CDP-diacylglycerol--glycerol-3-phosphate 3-phosphatidyltransferase, mitochondrial (PGS1, Q32NB8); Phosphatidylglycerophosphatase and protein-tyrosine phosphatase 1 (PTPMT1, Q8WUK0); Cardiolipin synthase (CRLS1, Q9UJA2); Glycerol-3-phosphate acyltransferase

Genes in the diagram:
GPAM

Metabolites:
CDP-DG(18:1(9Z)/18:1(9Z)); CDP-DG(22:6(4Z,7Z,10Z,13Z,16Z,19Z)/18:0); Coenzyme A; Cytidine monophosphate; Cytidine triphosphate; Dihydroxyacetone phosphate; Docosahexaenoyl-CoA; Glycerol 3-phosphate; Hydrogen Ion; LysoPA(22:6(4Z,7Z,10Z,13Z,16Z,19Z)/0:0); NAD; NADH; PA(22:6(4Z,7Z,10Z,13Z,16Z,19Z)/18:0); PG(16:0/16:0); PGP(22:6(4Z,7Z,10Z,13Z,16Z,19Z)/18:0); Phosphate; Pyrophosphate; Stearoyl-CoA; Water

Summary:
Cardiolipin (CL) is an important component of the inner mitochondrial membrane where it constitutes about 20% of the total lipid composition. It is essential for the optimal function of numerous enzymes that are involved in mitochondrial energy metabolism (Wikipedia). Cardiolipin biosynthesis occurs mainly in the mitochondria, but there also exists an alternative synthesis route for CDP-diacylglycerol that takes place in the endoplasmic reticulum. This second route may supplement this pathway. All membrane-localized enzymes are coloured dark green in the image. First, dihydroxyacetone phosphate (or glycerone phosphate) from glycolysis is used by the cytosolic enzyme glycerol-3-phosphate dehydrogenase [NAD(+)] to synthesize sn-glycerol 3-phosphate. Second, the mitochondrial outer membrane enzyme glycerol-3-phosphate acyltransferase esterifies an acyl-group to the sn-1 position of sn-glycerol 3-phosphate to form 1-acyl-sn-glycerol 3-phosphate (lysophosphatidic acid or LPA). Third, the enzyme 1-acyl-sn-glycerol-3-phosphate acyltransferase converts LPA into phosphatidic acid (PA or 1,2-diacyl-sn-glycerol 3-phosphate) by esterifying an acyl-group to the sn-2 position of the glycerol backbone. PA is then transferred to the inner mitochondrial membrane to continue cardiolipin synthesis. Fourth, magnesium-dependent phosphatidate cytidylyltransferase catalyzes the conversion of PA into CDP-diacylglycerol. Fifth, CDP-diacylglycerol--glycerol-3-phosphate 3-phosphatidyltransferase synthesizes phosphatidylglycerophosphate (PGP). Sixth, phosphatidylglycerophosphatase and protein-tyrosine phosphatase dephosphorylates PGP to form phosphatidylglycerol (PG). Last, cardiolipin synthase catalyzes the synthesis of cardiolipin by transferring a phosphatidyl group from a second CDP-diacylglycerol to PG. It requires a divalent metal cation cofactor.

References:
PMID 16678169, PMID 21173190, PMID 22409430, PMID 16460752, PMID 24549054, PMID 7772607, PMID 14702039, PMID 17974005